Pathway: Citrate cycle (TCA cycle) - Helicobacter pylori oki102
KEGG pathway hpyb00020
Organism: Helicobacter pylori oki102 (Prokaryotes > Bacteria > Campylobacterota > Helicobacter)
Genes are placed on KEGG's reference pathway by orthology. The organism may not use every step.
Class: Metabolism > Carbohydrate metabolism

The citrate cycle (TCA cycle, Krebs cycle) is an important aerobic pathway for the final steps of the oxidation of carbohydrates and fatty acids. The cycle starts with acetyl-CoA, the activated form of acetate, derived from glycolysis and pyruvate oxidation for carbohydrates and from beta oxidation of fatty acids. The two-carbon acetyl group in acetyl-CoA is transferred to the four-carbon compound of oxaloacetate to form the six-carbon compound of citrate. In a series of reactions two carbons in citrate are oxidized to CO2 and the reaction pathway supplies NADH for use in the oxidative phosphorylation and other metabolic processes. The pathway also supplies important precursor metabolites including 2-oxoglutarate. At the end of the cycle the remaining four-carbon part is transformed back to oxaloacetate. According to the genome sequence data, many organisms seem to lack genes for the full cycle, but contain genes for specific segments.

## Citrate cycle, first carbon oxidation, oxaloacetate => 2-oxoglutarate (module M00010, complete in this genome)
1. Oxaloacetate + Acetyl-CoA <=> Citrate. Citrate + CoA <=> Acetyl-CoA + H2O + Oxaloacetate (R00351, EC 2.3.3.1). Catalysed by citrate synthase: gltA (HPOKI102_00155).
2. Citrate <=> Isocitrate. Citrate <=> cis-Aconitate + H2O (R01325, EC 4.2.1.3). Catalysed by aconitate hydratase 2 / 2-methylisocitrate dehydratase: HPOKI102_03145. Then: Isocitrate <=> cis-Aconitate + H2O (R01900, EC 4.2.1.3). Catalysed by aconitate hydratase 2 / 2-methylisocitrate dehydratase: HPOKI102_03145. Alternatively: Citrate <=> Isocitrate (R01324, EC 4.2.1.3). Catalysed by aconitate hydratase 2 / 2-methylisocitrate dehydratase: HPOKI102_03145.
3. Isocitrate => 2-Oxoglutarate. Isocitrate + NADP+ <=> Oxalosuccinate + NADPH + H+ (R01899, EC 1.1.1.42). Catalysed by isocitrate dehydrogenase: HPOKI102_00160. Then: Oxalosuccinate <=> 2-Oxoglutarate + CO2 (R00268, EC 1.1.1.42). Catalysed by isocitrate dehydrogenase: HPOKI102_00160. Alternatively: Isocitrate + NADP+ <=> 2-Oxoglutarate + CO2 + NADPH + H+ (R00267, EC 1.1.1.42). Catalysed by isocitrate dehydrogenase: HPOKI102_00160.

## Citrate cycle (TCA cycle, Krebs cycle) (module M00009, partly present)
1. Acetyl-CoA + Oxaloacetate <=> Citrate. Reaction R00351 (gltA), as in step 1 of module M00010.
2. Citrate <=> Isocitrate. Reaction R01325 (HPOKI102_03145), as in step 2 of module M00010. Then: Reaction R01900 (HPOKI102_03145), as in step 2 of module M00010. Alternatively: Reaction R01324 (HPOKI102_03145), as in step 2 of module M00010.
3. Isocitrate => 2-Oxoglutarate. Reaction R01899 (HPOKI102_00160), as in step 3 of module M00010. Then: Reaction R00268 (HPOKI102_00160), as in step 3 of module M00010. Alternatively: Reaction R00267 (HPOKI102_00160), as in step 3 of module M00010.
4. 2-Oxoglutarate + Enzyme N6-(lipoyl)lysine => [Dihydrolipoyllysine-residue succinyltransferase] S-succinyldihydrolipoyllysine. Reaction R00621 then R03316 or R01700. No gene is listed for this step.
5. [Dihydrolipoyllysine-residue succinyltransferase] S-succinyldihydrolipoyllysine <=> Succinyl-CoA + Enzyme N6-(dihydrolipoyl)lysine. Reaction R02570. No gene is listed for this step.
6. Enzyme N6-(dihydrolipoyl)lysine <=> Enzyme N6-(lipoyl)lysine. Reaction R07618. No gene is listed for this step.
Alternative to steps 4-5: 2-Oxoglutarate <=> Succinyl-CoA. 2 Reduced ferredoxin + Succinyl-CoA + CO2 + 2 H+ <=> 2 Oxidized ferredoxin + 2-Oxoglutarate + CoA (R01197, EC 1.2.7.11, 1.2.7.3). Catalysed by 2-oxoglutarate/2-oxoacid ferredoxin oxidoreductase subunit alpha: HPOKI102_04065; 2-oxoglutarate/2-oxoacid ferredoxin oxidoreductase subunit beta: HPOKI102_04060; 2-oxoglutarate ferredoxin oxidoreductase subunit delta: HPOKI102_04070; 2-oxoglutarate ferredoxin oxidoreductase subunit gamma: oorC (HPOKI102_04055).
7. Succinyl-CoA <=> Succinate. Reaction R00405 or R00432 or R00727 or R10343. No gene is listed for this step.
8. Succinate <=> Fumarate. Quinone + Succinate <=> Hydroquinone + Fumarate (R02164, EC 1.3.5.1). Catalysed by succinate dehydrogenase flavoprotein subunit: HPOKI102_01255; succinate dehydrogenase iron-sulfur subunit: frdB (HPOKI102_01250); succinate dehydrogenase subunit C: HPOKI102_01260.
9. Fumarate <=> (S)-Malate. (S)-Malate <=> Fumarate + H2O (R01082, EC 4.2.1.2). Catalysed by fumarate hydratase, class II: fumC (HPOKI102_07010).
10. (S)-Malate => Oxaloacetate. (S)-Malate + Quinone <=> Oxaloacetate + Hydroquinone (R00361, EC 1.1.5.4). Catalysed by malate dehydrogenase (quinone): HPOKI102_00715.

## Further reactions
Pyruvate <=> Acetyl-CoA. 2 Reduced ferredoxin + Acetyl-CoA + CO2 + 2 H+ <=> 2 Oxidized ferredoxin + Pyruvate + CoA (R01196, EC 1.2.7.1, 1.2.7.11). Catalysed by pyruvate ferredoxin oxidoreductase alpha subunit: porA (HPOKI102_05840); pyruvate ferredoxin oxidoreductase beta subunit: HPOKI102_05845; pyruvate ferredoxin oxidoreductase delta subunit: porD (HPOKI102_05835); pyruvate ferredoxin oxidoreductase gamma subunit: porC (HPOKI102_05830); 2-oxoglutarate/2-oxoacid ferredoxin oxidoreductase subunit alpha: HPOKI102_04065; 2-oxoglutarate/2-oxoacid ferredoxin oxidoreductase subunit beta: HPOKI102_04060.

## Modules complete in this genome
Citrate cycle, first carbon oxidation, oxaloacetate => 2-oxoglutarate (M00010)
Pyruvate oxidation, pyruvate => acetyl-CoA (M00307)
